# Metabolic pathways - Proteus terrae subsp. cibarius (part 1 of 8)
KEGG pathway pcib01100
Organism: Proteus terrae subsp. cibarius (Prokaryotes > Bacteria > Enterobacteria > Proteus)
Derived from the reference map by orthology, which does not show that the pathway is active here.
Class: Pathway map

[Fatty acid biosynthesis, elongation (module M00083, complete in this genome)]
1. Acetyl-[acyl-carrier protein] + Malonyl-[acyl-carrier protein] <=> Acetoacetyl-[acp]. Acetyl-[acyl-carrier protein] + Malonyl-[acyl-carrier protein] <=> Acetoacetyl-[acp] + CO2 + Acyl-carrier protein (R04355, EC 2.3.1.179, 2.3.1.41). Catalysed by 3-oxoacyl-[acyl-carrier-protein] synthase I: fabB (F9282_12650); 3-oxoacyl-[acyl-carrier-protein] synthase II: fabF (F9282_07550).
2. Acetoacetyl-[acp] <=> (3R)-3-Hydroxybutanoyl-[acyl-carrier protein]. (3R)-3-Hydroxybutanoyl-[acyl-carrier protein] + NADP+ <=> Acetoacetyl-[acp] + NADPH + H+ (R04533, EC 1.1.1.100). Catalysed by 3-oxoacyl-[acyl-carrier protein] reductase: fabG (F9282_00350), fabG (F9282_07540).
3. (3R)-3-Hydroxybutanoyl-[acyl-carrier protein] <=> But-2-enoyl-[acyl-carrier protein]. (3R)-3-Hydroxybutanoyl-[acyl-carrier protein] <=> But-2-enoyl-[acyl-carrier protein] + H2O (R04428, EC 4.2.1.59). Catalysed by 3-hydroxyacyl-[acyl-carrier protein] dehydratase / trans-2-decenoyl-[acyl-carrier protein] isomerase: fabA (F9282_05970); 3-hydroxyacyl-[acyl-carrier-protein] dehydratase: fabZ (F9282_05340), fabZ (F9282_15255).
4. But-2-enoyl-[acyl-carrier protein] <=> Butyryl-[acp]. Butyryl-[acp] + NAD+ <=> But-2-enoyl-[acyl-carrier protein] + NADH + H+ (R04429, EC 1.3.1.9). Catalysed by enoyl-[acyl-carrier protein] reductase I: fabI (F9282_08635). Alternatively: Butyryl-[acp] + NADP+ <=> But-2-enoyl-[acyl-carrier protein] + NADPH + H+ (R04430, EC 1.3.1.10). Catalysed by enoyl-[acyl-carrier protein] reductase I: fabI.
5. Butyryl-[acp] + Malonyl-[acyl-carrier protein] <=> 3-Oxohexanoyl-[acp]. Butyryl-[acp] + Malonyl-[acyl-carrier protein] <=> 3-Oxohexanoyl-[acp] + CO2 + Acyl-carrier protein (R04952, EC 2.3.1.179, 2.3.1.41). Catalysed by 3-oxoacyl-[acyl-carrier-protein] synthase I: fabB; 3-oxoacyl-[acyl-carrier-protein] synthase II: fabF.
6. 3-Oxohexanoyl-[acp] <=> (3R)-3-Hydroxyhexanoyl-[acyl-carrier protein]. (3R)-3-Hydroxyhexanoyl-[acyl-carrier protein] + NADP+ <=> 3-Oxohexanoyl-[acp] + NADPH + H+ (R04953, EC 1.1.1.100). Catalysed by 3-oxoacyl-[acyl-carrier protein] reductase: fabG.
7. (3R)-3-Hydroxyhexanoyl-[acyl-carrier protein] <=> trans-Hex-2-enoyl-[acp]. (3R)-3-Hydroxyhexanoyl-[acyl-carrier protein] <=> trans-Hex-2-enoyl-[acp] + H2O (R04954, EC 4.2.1.59). Catalysed by 3-hydroxyacyl-[acyl-carrier protein] dehydratase / trans-2-decenoyl-[acyl-carrier protein] isomerase: fabA; 3-hydroxyacyl-[acyl-carrier-protein] dehydratase: fabZ.
8. trans-Hex-2-enoyl-[acp] <=> Hexanoyl-[acp]. Hexanoyl-[acp] + NAD+ <=> trans-Hex-2-enoyl-[acp] + NADH + H+ (R04955, EC 1.3.1.9). Catalysed by enoyl-[acyl-carrier protein] reductase I: fabI. Alternatively: Hexanoyl-[acp] + NADP+ <=> trans-Hex-2-enoyl-[acp] + NADPH + H+ (R04956, EC 1.3.1.10). Catalysed by enoyl-[acyl-carrier protein] reductase I: fabI.
9. Hexanoyl-[acp] + Malonyl-[acyl-carrier protein] <=> 3-Oxooctanoyl-[acp]. Hexanoyl-[acp] + Malonyl-[acyl-carrier protein] <=> 3-Oxooctanoyl-[acp] + CO2 + Acyl-carrier protein (R04957, EC 2.3.1.179, 2.3.1.41). Catalysed by 3-oxoacyl-[acyl-carrier-protein] synthase I: fabB; 3-oxoacyl-[acyl-carrier-protein] synthase II: fabF.
10. 3-Oxooctanoyl-[acp] <=> (3R)-3-Hydroxyoctanoyl-[acyl-carrier protein]. (3R)-3-Hydroxyoctanoyl-[acyl-carrier protein] + NADP+ <=> 3-Oxooctanoyl-[acp] + NADPH + H+ (R04536, EC 1.1.1.100). Catalysed by 3-oxoacyl-[acyl-carrier protein] reductase: fabG.
11. (3R)-3-Hydroxyoctanoyl-[acyl-carrier protein] <=> trans-Oct-2-enoyl-[acp]. (3R)-3-Hydroxyoctanoyl-[acyl-carrier protein] <=> trans-Oct-2-enoyl-[acp] + H2O (R04537, EC 4.2.1.59). Catalysed by 3-hydroxyacyl-[acyl-carrier protein] dehydratase / trans-2-decenoyl-[acyl-carrier protein] isomerase: fabA; 3-hydroxyacyl-[acyl-carrier-protein] dehydratase: fabZ.
12. trans-Oct-2-enoyl-[acp] <=> Octanoyl-[acp]. Octanoyl-[acp] + NAD+ <=> trans-Oct-2-enoyl-[acp] + NADH + H+ (R04958, EC 1.3.1.9). Catalysed by enoyl-[acyl-carrier protein] reductase I: fabI. Alternatively: Octanoyl-[acp] + NADP+ <=> trans-Oct-2-enoyl-[acp] + NADPH + H+ (R04959, EC 1.3.1.10). Catalysed by enoyl-[acyl-carrier protein] reductase I: fabI.
13. Octanoyl-[acp] + Malonyl-[acyl-carrier protein] <=> 3-Oxodecanoyl-[acp]. Octanoyl-[acp] + Malonyl-[acyl-carrier protein] <=> 3-Oxodecanoyl-[acp] + CO2 + Acyl-carrier protein (R04960, EC 2.3.1.179, 2.3.1.41). Catalysed by 3-oxoacyl-[acyl-carrier-protein] synthase I: fabB; 3-oxoacyl-[acyl-carrier-protein] synthase II: fabF.
14. 3-Oxodecanoyl-[acp] <=> (3R)-3-Hydroxydecanoyl-[acyl-carrier protein]. (3R)-3-Hydroxydecanoyl-[acyl-carrier protein] + NADP+ <=> 3-Oxodecanoyl-[acp] + NADPH (R04534, EC 1.1.1.100). Catalysed by 3-oxoacyl-[acyl-carrier protein] reductase: fabG.
15. (3R)-3-Hydroxydecanoyl-[acyl-carrier protein] <=> trans-Dec-2-enoyl-[acp]. (3R)-3-Hydroxydecanoyl-[acyl-carrier protein] <=> trans-Dec-2-enoyl-[acp] + H2O (R04535, EC 4.2.1.59). Catalysed by 3-hydroxyacyl-[acyl-carrier protein] dehydratase / trans-2-decenoyl-[acyl-carrier protein] isomerase: fabA; 3-hydroxyacyl-[acyl-carrier-protein] dehydratase: fabZ.
16. trans-Dec-2-enoyl-[acp] <=> Decanoyl-[acp]. Decanoyl-[acp] + NAD+ <=> trans-Dec-2-enoyl-[acp] + NADH + H+ (R04961, EC 1.3.1.9). Catalysed by enoyl-[acyl-carrier protein] reductase I: fabI. Alternatively: Decanoyl-[acp] + NADP+ <=> trans-Dec-2-enoyl-[acp] + NADPH + H+ (R04962, EC 1.3.1.10). Catalysed by enoyl-[acyl-carrier protein] reductase I: fabI.
17. Decanoyl-[acp] + Malonyl-[acyl-carrier protein] <=> 3-Oxododecanoyl-[acp]. Decanoyl-[acp] + Malonyl-[acyl-carrier protein] <=> 3-Oxododecanoyl-[acp] + CO2 + Acyl-carrier protein (R04963, EC 2.3.1.179, 2.3.1.41). Catalysed by 3-oxoacyl-[acyl-carrier-protein] synthase I: fabB; 3-oxoacyl-[acyl-carrier-protein] synthase II: fabF.
18. 3-Oxododecanoyl-[acp] <=> (3R)-3-Hydroxydodecanoyl-[acyl-carrier protein]. (3R)-3-Hydroxydodecanoyl-[acyl-carrier protein] + NADP+ <=> 3-Oxododecanoyl-[acp] + NADPH + H+ (R04964, EC 1.1.1.100). Catalysed by 3-oxoacyl-[acyl-carrier protein] reductase: fabG.
19. (3R)-3-Hydroxydodecanoyl-[acyl-carrier protein] <=> trans-Dodec-2-enoyl-[acp]. (3R)-3-Hydroxydodecanoyl-[acyl-carrier protein] <=> trans-Dodec-2-enoyl-[acp] + H2O (R04965, EC 4.2.1.59). Catalysed by 3-hydroxyacyl-[acyl-carrier protein] dehydratase / trans-2-decenoyl-[acyl-carrier protein] isomerase: fabA; 3-hydroxyacyl-[acyl-carrier-protein] dehydratase: fabZ.
20. trans-Dodec-2-enoyl-[acp] <=> Dodecanoyl-[acyl-carrier protein]. Dodecanoyl-[acyl-carrier protein] + NAD+ <=> trans-Dodec-2-enoyl-[acp] + NADH + H+ (R04724, EC 1.3.1.9). Catalysed by enoyl-[acyl-carrier protein] reductase I: fabI. Alternatively: Dodecanoyl-[acyl-carrier protein] + NADP+ <=> trans-Dodec-2-enoyl-[acp] + NADPH + H+ (R04725, EC 1.3.1.10). Catalysed by enoyl-[acyl-carrier protein] reductase I: fabI.
21. Dodecanoyl-[acyl-carrier protein] + Malonyl-[acyl-carrier protein] <=> 3-Oxotetradecanoyl-[acp]. Dodecanoyl-[acyl-carrier protein] + Malonyl-[acyl-carrier protein] <=> 3-Oxotetradecanoyl-[acp] + CO2 + Acyl-carrier protein (R04726, EC 2.3.1.179, 2.3.1.41). Catalysed by 3-oxoacyl-[acyl-carrier-protein] synthase I: fabB; 3-oxoacyl-[acyl-carrier-protein] synthase II: fabF.
22. 3-Oxotetradecanoyl-[acp] <=> (3R)-3-Hydroxytetradecanoyl-[acyl-carrier protein]. (3R)-3-Hydroxytetradecanoyl-[acyl-carrier protein] + NADP+ <=> 3-Oxotetradecanoyl-[acp] + NADPH + H+ (R04566, EC 1.1.1.100). Catalysed by 3-oxoacyl-[acyl-carrier protein] reductase: fabG.
23. (3R)-3-Hydroxytetradecanoyl-[acyl-carrier protein] <=> trans-Tetradec-2-enoyl-[acp]. (3R)-3-Hydroxytetradecanoyl-[acyl-carrier protein] <=> trans-Tetradec-2-enoyl-[acp] + H2O (R04568, EC 4.2.1.59). Catalysed by 3-hydroxyacyl-[acyl-carrier protein] dehydratase / trans-2-decenoyl-[acyl-carrier protein] isomerase: fabA; 3-hydroxyacyl-[acyl-carrier-protein] dehydratase: fabZ.
24. trans-Tetradec-2-enoyl-[acp] <=> Tetradecanoyl-[acp]. Tetradecanoyl-[acp] + NAD+ <=> trans-Tetradec-2-enoyl-[acp] + NADH + H+ (R04966, EC 1.3.1.9). Catalysed by enoyl-[acyl-carrier protein] reductase I: fabI. Alternatively: Tetradecanoyl-[acp] + NADP+ <=> trans-Tetradec-2-enoyl-[acp] + NADPH + H+ (R04967, EC 1.3.1.10). Catalysed by enoyl-[acyl-carrier protein] reductase I: fabI.
25. Tetradecanoyl-[acp] + Malonyl-[acyl-carrier protein] <=> 3-Oxohexadecanoyl-[acp]. Tetradecanoyl-[acp] + Malonyl-[acyl-carrier protein] <=> 3-Oxohexadecanoyl-[acp] + CO2 + Acyl-carrier protein (R04968, EC 2.3.1.179, 2.3.1.41). Catalysed by 3-oxoacyl-[acyl-carrier-protein] synthase I: fabB; 3-oxoacyl-[acyl-carrier-protein] synthase II: fabF.
26. 3-Oxohexadecanoyl-[acp] <=> (3R)-3-Hydroxypalmitoyl-[acyl-carrier protein]. (3R)-3-Hydroxypalmitoyl-[acyl-carrier protein] + NADP+ <=> 3-Oxohexadecanoyl-[acp] + NADPH + H+ (R04543, EC 1.1.1.100). Catalysed by 3-oxoacyl-[acyl-carrier protein] reductase: fabG.
27. (3R)-3-Hydroxypalmitoyl-[acyl-carrier protein] <=> trans-Hexadec-2-enoyl-[acp]. (3R)-3-Hydroxypalmitoyl-[acyl-carrier protein] <=> trans-Hexadec-2-enoyl-[acp] + H2O (R04544, EC 4.2.1.59). Catalysed by 3-hydroxyacyl-[acyl-carrier protein] dehydratase / trans-2-decenoyl-[acyl-carrier protein] isomerase: fabA; 3-hydroxyacyl-[acyl-carrier-protein] dehydratase: fabZ.
28. trans-Hexadec-2-enoyl-[acp] <=> Hexadecanoyl-[acp]. Hexadecanoyl-[acp] + NAD+ <=> trans-Hexadec-2-enoyl-[acp] + NADH + H+ (R04969, EC 1.3.1.9). Catalysed by enoyl-[acyl-carrier protein] reductase I: fabI. Alternatively: Hexadecanoyl-[acp] + NADP+ <=> trans-Hexadec-2-enoyl-[acp] + NADPH + H+ (R04970, EC 1.3.1.10). Catalysed by enoyl-[acyl-carrier protein] reductase I: fabI.

[beta-Oxidation (module M00087, complete in this genome)]
1. Palmitoyl-CoA <=> trans-Hexadec-2-enoyl-CoA. Palmitoyl-CoA + FAD <=> trans-Hexadec-2-enoyl-CoA + FADH2 (R01279, EC 1.3.99.-). Catalysed by acyl-CoA dehydrogenase: F9282_04255.
2. trans-Hexadec-2-enoyl-CoA <=> (S)-3-Hydroxyhexadecanoyl-CoA. (S)-3-Hydroxyhexadecanoyl-CoA <=> trans-Hexadec-2-enoyl-CoA + H2O (R04738, EC 4.2.1.17). Catalysed by 3-hydroxyacyl-CoA dehydrogenase / enoyl-CoA hydratase / 3-hydroxybutyryl-CoA epimerase: fadJ (F9282_12705); 3-hydroxyacyl-CoA dehydrogenase / enoyl-CoA hydratase / 3-hydroxybutyryl-CoA epimerase / enoyl-CoA isomerase: fadB (F9282_01925).
3. (S)-3-Hydroxyhexadecanoyl-CoA <=> 3-Oxopalmitoyl-CoA. (S)-3-Hydroxyhexadecanoyl-CoA + NAD+ <=> 3-Oxopalmitoyl-CoA + NADH + H+ (R04737, EC 1.1.1.35). Catalysed by 3-hydroxyacyl-CoA dehydrogenase / enoyl-CoA hydratase / 3-hydroxybutyryl-CoA epimerase: fadJ; 3-hydroxyacyl-CoA dehydrogenase / enoyl-CoA hydratase / 3-hydroxybutyryl-CoA epimerase / enoyl-CoA isomerase: fadB.
4. 3-Oxopalmitoyl-CoA <=> Tetradecanoyl-CoA + Acetyl-CoA. Tetradecanoyl-CoA + Acetyl-CoA <=> CoA + 3-Oxopalmitoyl-CoA (R03991, EC 2.3.1.16). Catalysed by acetyl-CoA acyltransferase: fadA (F9282_01920), fadI (F9282_12710).
5. Tetradecanoyl-CoA <=> trans-Tetradec-2-enoyl-CoA. Tetradecanoyl-CoA + FAD <=> trans-Tetradec-2-enoyl-CoA + FADH2 (R03990, EC 1.3.99.-). Catalysed by acyl-CoA dehydrogenase: F9282_04255.
6. trans-Tetradec-2-enoyl-CoA <=> (S)-3-Hydroxytetradecanoyl-CoA. (S)-3-Hydroxytetradecanoyl-CoA <=> trans-Tetradec-2-enoyl-CoA + H2O (R04740, EC 4.2.1.17). Catalysed by 3-hydroxyacyl-CoA dehydrogenase / enoyl-CoA hydratase / 3-hydroxybutyryl-CoA epimerase: fadJ; 3-hydroxyacyl-CoA dehydrogenase / enoyl-CoA hydratase / 3-hydroxybutyryl-CoA epimerase / enoyl-CoA isomerase: fadB.
7. (S)-3-Hydroxytetradecanoyl-CoA <=> 3-Oxotetradecanoyl-CoA. (S)-3-Hydroxytetradecanoyl-CoA + NAD+ <=> 3-Oxotetradecanoyl-CoA + NADH (R04739, EC 1.1.1.35). Catalysed by 3-hydroxyacyl-CoA dehydrogenase / enoyl-CoA hydratase / 3-hydroxybutyryl-CoA epimerase: fadJ; 3-hydroxyacyl-CoA dehydrogenase / enoyl-CoA hydratase / 3-hydroxybutyryl-CoA epimerase / enoyl-CoA isomerase: fadB.
8. 3-Oxotetradecanoyl-CoA <=> Lauroyl-CoA + Acetyl-CoA. Lauroyl-CoA + Acetyl-CoA <=> CoA + 3-Oxotetradecanoyl-CoA (R03858, EC 2.3.1.16). Catalysed by acetyl-CoA acyltransferase: fadA, fadI.
9. Lauroyl-CoA <=> 2-trans-Dodecenoyl-CoA. Lauroyl-CoA + FAD <=> 2-trans-Dodecenoyl-CoA + FADH2 (R03857, EC 1.3.99.-). Catalysed by acyl-CoA dehydrogenase: F9282_04255.
10. 2-trans-Dodecenoyl-CoA <=> (S)-3-Hydroxydodecanoyl-CoA. (S)-3-Hydroxydodecanoyl-CoA <=> 2-trans-Dodecenoyl-CoA + H2O (R04170, EC 4.2.1.17). Catalysed by 3-hydroxyacyl-CoA dehydrogenase / enoyl-CoA hydratase / 3-hydroxybutyryl-CoA epimerase: fadJ; 3-hydroxyacyl-CoA dehydrogenase / enoyl-CoA hydratase / 3-hydroxybutyryl-CoA epimerase / enoyl-CoA isomerase: fadB.
11. (S)-3-Hydroxydodecanoyl-CoA <=> 3-Oxododecanoyl-CoA. (S)-3-Hydroxydodecanoyl-CoA + NAD+ <=> 3-Oxododecanoyl-CoA + NADH + H+ (R04741, EC 1.1.1.35). Catalysed by 3-hydroxyacyl-CoA dehydrogenase / enoyl-CoA hydratase / 3-hydroxybutyryl-CoA epimerase: fadJ; 3-hydroxyacyl-CoA dehydrogenase / enoyl-CoA hydratase / 3-hydroxybutyryl-CoA epimerase / enoyl-CoA isomerase: fadB.
12. 3-Oxododecanoyl-CoA <=> Decanoyl-CoA + Acetyl-CoA. Decanoyl-CoA + Acetyl-CoA <=> CoA + 3-Oxododecanoyl-CoA (R04742, EC 2.3.1.16). Catalysed by acetyl-CoA acyltransferase: fadA, fadI.
13. Decanoyl-CoA <=> trans-Dec-2-enoyl-CoA. Decanoyl-CoA + FAD <=> trans-Dec-2-enoyl-CoA + FADH2 (R04754, EC 1.3.99.-). Catalysed by acyl-CoA dehydrogenase: F9282_04255.
14. trans-Dec-2-enoyl-CoA <=> (S)-Hydroxydecanoyl-CoA. (S)-Hydroxydecanoyl-CoA <=> trans-Dec-2-enoyl-CoA + H2O (R04744, EC 4.2.1.17). Catalysed by 3-hydroxyacyl-CoA dehydrogenase / enoyl-CoA hydratase / 3-hydroxybutyryl-CoA epimerase: fadJ; 3-hydroxyacyl-CoA dehydrogenase / enoyl-CoA hydratase / 3-hydroxybutyryl-CoA epimerase / enoyl-CoA isomerase: fadB.
15. (S)-Hydroxydecanoyl-CoA <=> 3-Oxodecanoyl-CoA. Reaction R04743. No gene is listed for this step.
16. 3-Oxodecanoyl-CoA <=> Octanoyl-CoA + Acetyl-CoA. Octanoyl-CoA + Acetyl-CoA <=> CoA + 3-Oxodecanoyl-CoA (R03778, EC 2.3.1.16). Catalysed by acetyl-CoA acyltransferase: fadA, fadI.
17. Octanoyl-CoA <=> trans-Oct-2-enoyl-CoA. Octanoyl-CoA + FAD <=> trans-Oct-2-enoyl-CoA + FADH2 (R03777, EC 1.3.99.-). Catalysed by acyl-CoA dehydrogenase: F9282_04255.
18. trans-Oct-2-enoyl-CoA <=> (S)-3-Hydroxyoctanoyl-CoA. (S)-3-Hydroxyoctanoyl-CoA <=> trans-Oct-2-enoyl-CoA + H2O (R04746, EC 4.2.1.17). Catalysed by 3-hydroxyacyl-CoA dehydrogenase / enoyl-CoA hydratase / 3-hydroxybutyryl-CoA epimerase: fadJ; 3-hydroxyacyl-CoA dehydrogenase / enoyl-CoA hydratase / 3-hydroxybutyryl-CoA epimerase / enoyl-CoA isomerase: fadB.
19. (S)-3-Hydroxyoctanoyl-CoA <=> 3-Oxooctanoyl-CoA. (S)-3-Hydroxyoctanoyl-CoA + NAD+ <=> 3-Oxooctanoyl-CoA + NADH + H+ (R04745, EC 1.1.1.35). Catalysed by 3-hydroxyacyl-CoA dehydrogenase / enoyl-CoA hydratase / 3-hydroxybutyryl-CoA epimerase: fadJ; 3-hydroxyacyl-CoA dehydrogenase / enoyl-CoA hydratase / 3-hydroxybutyryl-CoA epimerase / enoyl-CoA isomerase: fadB.
20. 3-Oxooctanoyl-CoA <=> Hexanoyl-CoA + Acetyl-CoA. Hexanoyl-CoA + Acetyl-CoA <=> CoA + 3-Oxooctanoyl-CoA (R04747, EC 2.3.1.16). Catalysed by acetyl-CoA acyltransferase: fadA, fadI.
21. Hexanoyl-CoA <=> trans-Hex-2-enoyl-CoA. Hexanoyl-CoA + FAD <=> trans-Hex-2-enoyl-CoA + FADH2 (R04751, EC 1.3.99.-). Catalysed by acyl-CoA dehydrogenase: F9282_04255.
22. trans-Hex-2-enoyl-CoA <=> (S)-Hydroxyhexanoyl-CoA. (S)-Hydroxyhexanoyl-CoA <=> trans-Hex-2-enoyl-CoA + H2O (R04749, EC 4.2.1.17). Catalysed by 3-hydroxyacyl-CoA dehydrogenase / enoyl-CoA hydratase / 3-hydroxybutyryl-CoA epimerase: fadJ; 3-hydroxyacyl-CoA dehydrogenase / enoyl-CoA hydratase / 3-hydroxybutyryl-CoA epimerase / enoyl-CoA isomerase: fadB.
23. (S)-Hydroxyhexanoyl-CoA <=> 3-Oxohexanoyl-CoA. (S)-Hydroxyhexanoyl-CoA + NAD+ <=> 3-Oxohexanoyl-CoA + NADH + H+ (R04748, EC 1.1.1.35). Catalysed by 3-hydroxyacyl-CoA dehydrogenase / enoyl-CoA hydratase / 3-hydroxybutyryl-CoA epimerase: fadJ; 3-hydroxyacyl-CoA dehydrogenase / enoyl-CoA hydratase / 3-hydroxybutyryl-CoA epimerase / enoyl-CoA isomerase: fadB.
24. 3-Oxohexanoyl-CoA <=> Butanoyl-CoA + Acetyl-CoA. Acetyl-CoA + Butanoyl-CoA <=> CoA + 3-Oxohexanoyl-CoA (R01177, EC 2.3.1.16). Catalysed by acetyl-CoA acyltransferase: fadA, fadI.
25. Butanoyl-CoA <=> Crotonoyl-CoA. Butanoyl-CoA + FAD <=> FADH2 + Crotonoyl-CoA (R01175, EC 1.3.99.-). Catalysed by acyl-CoA dehydrogenase: F9282_04255.
26. Crotonoyl-CoA <=> (S)-3-Hydroxybutanoyl-CoA. (S)-3-Hydroxybutanoyl-CoA <=> Crotonoyl-CoA + H2O (R03026, EC 4.2.1.17). Catalysed by 3-hydroxyacyl-CoA dehydrogenase / enoyl-CoA hydratase / 3-hydroxybutyryl-CoA epimerase: fadJ; 3-hydroxyacyl-CoA dehydrogenase / enoyl-CoA hydratase / 3-hydroxybutyryl-CoA epimerase / enoyl-CoA isomerase: fadB.
27. (S)-3-Hydroxybutanoyl-CoA <=> Acetoacetyl-CoA. (S)-3-Hydroxybutanoyl-CoA + NAD+ <=> Acetoacetyl-CoA + NADH + H+ (R01975, EC 1.1.1.35). Catalysed by 3-hydroxyacyl-CoA dehydrogenase / enoyl-CoA hydratase / 3-hydroxybutyryl-CoA epimerase: fadJ; 3-hydroxyacyl-CoA dehydrogenase / enoyl-CoA hydratase / 3-hydroxybutyryl-CoA epimerase / enoyl-CoA isomerase: fadB.
28. Acetoacetyl-CoA <=> Acetyl-CoA. 2 Acetyl-CoA <=> CoA + Acetoacetyl-CoA (R00238, EC 2.3.1.16). Catalysed by acetyl-CoA acyltransferase: fadA, fadI.

[Tetrahydrofolate biosynthesis, GTP => THF (module M00126, complete in this genome)]
1. GTP <=> Formamidopyrimidine nucleoside triphosphate. GTP + H2O <=> Formamidopyrimidine nucleoside triphosphate (R00428, EC 3.5.4.16). Catalysed by GTP cyclohydrolase IA: folE (F9282_05415).
2. Formamidopyrimidine nucleoside triphosphate <=> 2,5-Diaminopyrimidine nucleoside triphosphate. Formamidopyrimidine nucleoside triphosphate + H2O <=> 2,5-Diaminopyrimidine nucleoside triphosphate + Formate (R05046, EC 3.5.4.16). Catalysed by GTP cyclohydrolase IA: folE.
3. 2,5-Diaminopyrimidine nucleoside triphosphate <=> 2,5-Diamino-6-(5'-triphosphoryl-3',4'-trihydroxy-2'-oxopentyl)-amino-4-oxopyrimidine (R05048, EC 3.5.4.16). Catalysed by GTP cyclohydrolase IA: folE.
4. 2,5-Diamino-6-(5'-triphosphoryl-3',4'-trihydroxy-2'-oxopentyl)-amino-4-oxopyrimidine <=> 7,8-Dihydroneopterin 3'-triphosphate. 7,8-Dihydroneopterin 3'-triphosphate + H2O <=> 2,5-Diamino-6-(5'-triphosphoryl-3',4'-trihydroxy-2'-oxopentyl)-amino-4-oxopyrimidine (R04639, EC 3.5.4.16). Catalysed by GTP cyclohydrolase IA: folE.
5. 7,8-Dihydroneopterin 3'-triphosphate <=> Dihydroneopterin phosphate. 7,8-Dihydroneopterin 3'-triphosphate + H2O <=> Dihydroneopterin phosphate + Diphosphate (R04638, EC 3.6.1.67). Catalysed by dihydroneopterin triphosphate diphosphatase: nudB (F9282_10085).
6. Dihydroneopterin phosphate <=> 7,8-Dihydroneopterin. Reaction R04621. No gene is listed for this step.
  Alternative to steps 5-6: 7,8-Dihydroneopterin 3'-triphosphate <=> 7,8-Dihydroneopterin. 7,8-Dihydroneopterin 3'-triphosphate + 3 H2O <=> 7,8-Dihydroneopterin + 3 Orthophosphate (R04620, EC 3.1.3.1). Catalysed by alkaline phosphatase: phoA (F9282_16720).
7. 7,8-Dihydroneopterin <=> 6-(Hydroxymethyl)-7,8-dihydropterin. 7,8-Dihydroneopterin <=> Glycolaldehyde + 6-(Hydroxymethyl)-7,8-dihydropterin (R03504, EC 4.1.2.25). Catalysed by 7,8-dihydroneopterin aldolase/epimerase/oxygenase: folB (F9282_15695).
8. 6-(Hydroxymethyl)-7,8-dihydropterin <=> 6-Hydroxymethyl-7,8-dihydropterin diphosphate. ATP + 6-(Hydroxymethyl)-7,8-dihydropterin <=> AMP + 6-Hydroxymethyl-7,8-dihydropterin diphosphate (R03503, EC 2.7.6.3). Catalysed by 2-amino-4-hydroxy-6-hydroxymethyldihydropteridine diphosphokinase: folK (F9282_03755).
9. From the product of step 7: 6-(Hydroxymethyl)-7,8-dihydropterin <=> Dihydropteroate. 6-(Hydroxymethyl)-7,8-dihydropterin + 4-Aminobenzoate <=> Dihydropteroate + H2O (R03066, EC 2.5.1.15). Catalysed by dihydropteroate synthase: folP (F9282_01425); dihydropteroate synthase type 2: sul2 (F9282_16435); dihydropteroate synthase type 1: F9282_16490, sul1 (F9282_19495), sul1 (F9282_19530), sul1 (F9282_19590).
10. From the product of step 8: 6-Hydroxymethyl-7,8-dihydropterin diphosphate <=> Dihydropteroate. 6-Hydroxymethyl-7,8-dihydropterin diphosphate + 4-Aminobenzoate <=> Diphosphate + Dihydropteroate (R03067, EC 2.5.1.15). Catalysed by dihydropteroate synthase: folP; dihydropteroate synthase type 2: sul2; dihydropteroate synthase type 1: F9282_16490, sul1.
11. Dihydropteroate <=> Dihydrofolate. ATP + Dihydropteroate + L-Glutamate <=> ADP + Orthophosphate + Dihydrofolate (R02237, EC 6.3.2.12, 6.3.2.17). Catalysed by dihydrofolate synthase / folylpolyglutamate synthase: folC (F9282_12610).
12. Dihydrofolate <=> Tetrahydrofolate. Tetrahydrofolate + NAD+ <=> Dihydrofolate + NADH + H+ (R00936, EC 1.5.1.3). Catalysed by dihydrofolate reductase: folA (F9282_15570); dihydrofolate reductase (trimethoprim resistance protein): F9282_19605. Alternatively: Tetrahydrofolate + NADP+ <=> Dihydrofolate + NADPH + H+ (R00939, EC 1.5.1.3). Catalysed by dihydrofolate reductase: folA; dihydrofolate reductase (trimethoprim resistance protein): F9282_19605.

[De novo purine biosynthesis, PRPP + glutamine => IMP (module M00048, complete in this genome)]
1. 5-Phospho-alpha-D-ribose 1-diphosphate + L-Glutamine <=> 5-Phosphoribosylamine. 5-Phosphoribosylamine + Diphosphate + L-Glutamate <=> L-Glutamine + 5-Phospho-alpha-D-ribose 1-diphosphate + H2O (R01072, EC 2.4.2.14). Catalysed by amidophosphoribosyltransferase: purF (F9282_12595).
2. 5-Phosphoribosylamine <=> 5'-Phosphoribosylglycinamide. ATP + 5-Phosphoribosylamine + Glycine <=> ADP + Orthophosphate + 5'-Phosphoribosylglycinamide (R04144, EC 6.3.4.13). Catalysed by phosphoribosylamine---glycine ligase: purD (F9282_18015).
3. 5'-Phosphoribosylglycinamide <=> 5'-Phosphoribosyl-N-formylglycinamide. 10-Formyltetrahydrofolate + 5'-Phosphoribosylglycinamide <=> Tetrahydrofolate + 5'-Phosphoribosyl-N-formylglycinamide (R04325, EC 2.1.2.2). Catalysed by phosphoribosylglycinamide formyltransferase 1: purN (F9282_11415). Alternatively: Formate + ATP + 5'-Phosphoribosylglycinamide <=> ADP + Orthophosphate + 5'-Phosphoribosyl-N-formylglycinamide (R06974, EC 6.3.1.21). Catalysed by phosphoribosylglycinamide formyltransferase 2: purT (F9282_14805).
4. 5'-Phosphoribosyl-N-formylglycinamide <=> 2-(Formamido)-N1-(5'-phosphoribosyl)acetamidine. ATP + 5'-Phosphoribosyl-N-formylglycinamide + L-Glutamine + H2O <=> ADP + Orthophosphate + 2-(Formamido)-N1-(5'-phosphoribosyl)acetamidine + L-Glutamate (R04463, EC 6.3.5.3). Catalysed by phosphoribosylformylglycinamidine synthase: purL (F9282_13140).
5. 2-(Formamido)-N1-(5'-phosphoribosyl)acetamidine <=> Aminoimidazole ribotide. ATP + 2-(Formamido)-N1-(5'-phosphoribosyl)acetamidine <=> ADP + Orthophosphate + Aminoimidazole ribotide (R04208, EC 6.3.3.1). Catalysed by phosphoribosylformylglycinamidine cyclo-ligase: purM (F9282_11410).
6. Aminoimidazole ribotide <=> 5-Carboxyamino-1-(5-phospho-D-ribosyl)imidazole. ATP + Aminoimidazole ribotide + HCO3- <=> ADP + Orthophosphate + 5-Carboxyamino-1-(5-phospho-D-ribosyl)imidazole (R07404, EC 6.3.4.18). Catalysed by 5-(carboxyamino)imidazole ribonucleotide synthase: purK (F9282_14685).
7. 5-Carboxyamino-1-(5-phospho-D-ribosyl)imidazole <=> 1-(5-Phospho-D-ribosyl)-5-amino-4-imidazolecarboxylate (R07405, EC 5.4.99.18). Catalysed by 5-(carboxyamino)imidazole ribonucleotide mutase: purE (F9282_14680).
8. 1-(5-Phospho-D-ribosyl)-5-amino-4-imidazolecarboxylate <=> 1-(5'-Phosphoribosyl)-5-amino-4-(N-succinocarboxamide)-imidazole. ATP + 1-(5-Phospho-D-ribosyl)-5-amino-4-imidazolecarboxylate + L-Aspartate <=> ADP + Orthophosphate + 1-(5'-Phosphoribosyl)-5-amino-4-(N-succinocarboxamide)-imidazole (R04591, EC 6.3.2.6). Catalysed by phosphoribosylaminoimidazole-succinocarboxamide synthase: purC (F9282_11340).
9. 1-(5'-Phosphoribosyl)-5-amino-4-(N-succinocarboxamide)-imidazole <=> 1-(5'-Phosphoribosyl)-5-amino-4-imidazolecarboxamide. 1-(5'-Phosphoribosyl)-5-amino-4-(N-succinocarboxamide)-imidazole <=> Fumarate + 1-(5'-Phosphoribosyl)-5-amino-4-imidazolecarboxamide (R04559, EC 4.3.2.2). Catalysed by adenylosuccinate lyase: purB (F9282_07670), F9282_19100.
10. 1-(5'-Phosphoribosyl)-5-amino-4-imidazolecarboxamide <=> 1-(5'-Phosphoribosyl)-5-formamido-4-imidazolecarboxamide. 10-Formyltetrahydrofolate + 1-(5'-Phosphoribosyl)-5-amino-4-imidazolecarboxamide <=> Tetrahydrofolate + 1-(5'-Phosphoribosyl)-5-formamido-4-imidazolecarboxamide (R04560, EC 2.1.2.3). Catalysed by phosphoribosylaminoimidazolecarboxamide formyltransferase / IMP cyclohydrolase: purH (F9282_18010).
11. 1-(5'-Phosphoribosyl)-5-formamido-4-imidazolecarboxamide <=> IMP. IMP + H2O <=> 1-(5'-Phosphoribosyl)-5-formamido-4-imidazolecarboxamide (R01127, EC 3.5.4.10). Catalysed by phosphoribosylaminoimidazolecarboxamide formyltransferase / IMP cyclohydrolase: purH.

[Pentose phosphate pathway (Pentose phosphate cycle) (module M00004, complete in this genome)]
1. beta-D-Glucose 6-phosphate <=> D-Glucono-1,5-lactone 6-phosphate. beta-D-Glucose 6-phosphate + NADP+ <=> D-Glucono-1,5-lactone 6-phosphate + NADPH + H+ (R02736, EC 1.1.1.363, 1.1.1.49). Catalysed by glucose-6-phosphate 1-dehydrogenase: zwf (F9282_10020). Alternatively: beta-D-Glucose 6-phosphate + NAD+ <=> D-Glucono-1,5-lactone 6-phosphate + NADH + H+ (R10907, EC 1.1.1.363). Catalysed by glucose-6-phosphate 1-dehydrogenase: zwf.
2. D-Glucono-1,5-lactone 6-phosphate <=> 6-Phospho-D-gluconate. D-Glucono-1,5-lactone 6-phosphate + H2O <=> 6-Phospho-D-gluconate (R02035, EC 3.1.1.31). Catalysed by 6-phosphogluconolactonase: F9282_05200.
3. 6-Phospho-D-gluconate <=> D-Ribulose 5-phosphate. 6-Phospho-D-gluconate + NADP+ <=> D-Ribulose 5-phosphate + CO2 + NADPH + H+ (R01528, EC 1.1.1.44). Catalysed by 6-phosphogluconate dehydrogenase: gndA (F9282_05490). Alternatively: 6-Phospho-D-gluconate + NAD+ <=> D-Ribulose 5-phosphate + CO2 + NADH + H+ (R10221, EC 1.1.1.343). Catalysed by 6-phosphogluconate dehydrogenase: gndA.
4. D-Ribulose 5-phosphate <=> D-Xylulose 5-phosphate (R01529, EC 5.1.3.1). Catalysed by ribulose-phosphate 3-epimerase: F9282_19265.
5. From the product of step 3: D-Ribulose 5-phosphate <=> D-Ribose 5-phosphate. D-Ribose 5-phosphate <=> D-Ribulose 5-phosphate (R01056, EC 5.3.1.6). Catalysed by ribose 5-phosphate isomerase A: rpiA (F9282_13665); ribose 5-phosphate isomerase B: F9282_16870.
6. D-Ribose 5-phosphate + D-Xylulose 5-phosphate <=> Sedoheptulose 7-phosphate + D-Glyceraldehyde 3-phosphate. Sedoheptulose 7-phosphate + D-Glyceraldehyde 3-phosphate <=> D-Ribose 5-phosphate + D-Xylulose 5-phosphate (R01641, EC 2.2.1.1). Catalysed by transketolase: tkt (F9282_03895).
7. Sedoheptulose 7-phosphate + D-Glyceraldehyde 3-phosphate <=> D-Erythrose 4-phosphate + D-Fructose 6-phosphate (R08575, EC 2.2.1.2). Catalysed by transaldolase: tal (F9282_02855).
8. D-Erythrose 4-phosphate + D-Xylulose 5-phosphate <=> D-Fructose 6-phosphate + D-Glyceraldehyde 3-phosphate. D-Fructose 6-phosphate + D-Glyceraldehyde 3-phosphate <=> D-Erythrose 4-phosphate + D-Xylulose 5-phosphate (R01067, EC 2.2.1.1). Catalysed by transketolase: tkt.
9. D-Fructose 6-phosphate <=> alpha-D-Glucose 6-phosphate. alpha-D-Glucose 6-phosphate <=> D-Fructose 6-phosphate (R13199, EC 5.3.1.9). Catalysed by glucose-6-phosphate isomerase: F9282_17910.
10. alpha-D-Glucose 6-phosphate <=> beta-D-Glucose 6-phosphate (R02739, EC 5.1.3.15, 5.3.1.9). Catalysed by glucose-6-phosphate 1-epimerase: F9282_10755; glucose-6-phosphate isomerase: F9282_17910.

[Citrate cycle (TCA cycle, Krebs cycle) (module M00009, complete in this genome)]
1. Acetyl-CoA + Oxaloacetate <=> Citrate. Citrate + CoA <=> Acetyl-CoA + H2O + Oxaloacetate (R00351, EC 2.3.3.1). Catalysed by citrate synthase: F9282_04990.
2. Citrate <=> Isocitrate. Citrate <=> cis-Aconitate + H2O (R01325, EC 4.2.1.3). Catalysed by aconitate hydratase: acnA (F9282_08925); aconitate hydratase 2 / 2-methylisocitrate dehydratase: acnB (F9282_13695). Then: Isocitrate <=> cis-Aconitate + H2O (R01900, EC 4.2.1.3). Catalysed by aconitate hydratase: acnA; aconitate hydratase 2 / 2-methylisocitrate dehydratase: acnB. Alternatively: Citrate <=> Isocitrate (R01324, EC 4.2.1.3). Catalysed by aconitate hydratase: acnA; aconitate hydratase 2 / 2-methylisocitrate dehydratase: acnB.
3. Isocitrate <=> 2-Oxoglutarate. Isocitrate + NADP+ <=> Oxalosuccinate + NADPH + H+ (R01899, EC 1.1.1.42). Catalysed by isocitrate dehydrogenase: F9282_07695. Then: Oxalosuccinate <=> 2-Oxoglutarate + CO2 (R00268, EC 1.1.1.42). Catalysed by isocitrate dehydrogenase: F9282_07695. Alternatively: Isocitrate + NADP+ <=> 2-Oxoglutarate + CO2 + NADPH + H+ (R00267, EC 1.1.1.42). Catalysed by isocitrate dehydrogenase: F9282_07695.
